Histidine metabolism in Aliivibrio salmonicida
Subsystem of Aliivibrio_salmonicida_A_A32_bc76_testmultiplegenomes (TheMEMOLab/SalmonMicrobialGenomeAtlas_SMGA), a genome-scale metabolic model of Aliivibrio salmonicida. It holds 15 reactions and 15 genes.

1. ATP phosphoribosyltransferase, EC 2.4.2.17
   ATP + 5-Phospho-alpha-D-ribose 1-diphosphate -> Diphosphate + 1-(5-Phosphoribosyl)-ATP  (cytosol)
   Genes: Aliivibrio_salmonicida_A_A32_bc76__testmultiplegenomes.RAST.CDS.1782

2. phosphoribosyl-ATP pyrophosphatase, EC 3.6.1.31
   H2O + 1-(5-Phosphoribosyl)-ATP -> H+ + Diphosphate + 1-(5-Phosphoribosyl)-AMP  (cytosol)
   Genes: Aliivibrio_salmonicida_A_A32_bc76__testmultiplegenomes.RAST.CDS.1775

3. phosphoribosyl-AMP cyclohydrolase, EC 3.5.4.19
   H2O + 1-(5-Phosphoribosyl)-AMP -> 1-(5-Phosphoribosyl)-5-[(5-phosphoribosylamino)methylideneamino]imidazole-4-carboxamide  (cytosol)
   Genes: Aliivibrio_salmonicida_A_A32_bc76__testmultiplegenomes.RAST.CDS.1775

4. 1-(5-phosphoribosyl)-5-[(5-phosphoribosylamino)methylideneamino)imidazole-4-carboxamide isomerase, EC 5.3.1.16
   1-(5-Phosphoribosyl)-5-[(5-phosphoribosylamino)methylideneamino]imidazole-4-carboxamide <-> 5-[(5-phospho-1-deoxyribulos-1-ylamino)methylideneamino]-1-(5-phosphoribosyl)imidazole-4-carboxamide  (cytosol)
   Genes: Aliivibrio_salmonicida_A_A32_bc76__testmultiplegenomes.RAST.CDS.1777

5. Imidazole-glycerol-3-phosphate synthase, EC 2.4.2.-, 4.1.3.-, 4.3.2.
   L-glutamine + 5-[(5-phospho-1-deoxyribulos-1-ylamino)methylideneamino]-1-(5-phosphoribosyl)imidazole-4-carboxamide -> 5-Amino-1-(5-Phospho-D-ribosyl)imidazole-4-carboxamide + D-erythro-1-(Imidazol-4-yl)glycerol 3-phosphate + L-glutamate + H+  (cytosol)
   Genes: Aliivibrio_salmonicida_A_A32_bc76__testmultiplegenomes.RAST.CDS.1778 or Aliivibrio_salmonicida_A_A32_bc76__testmultiplegenomes.RAST.CDS.1776

6. imidazoleglycerol-phosphate dehydratase, EC 4.2.1.19
   D-erythro-1-(Imidazol-4-yl)glycerol 3-phosphate -> H2O + 3-(Imidazol-4-yl)-2-oxopropyl phosphate  (cytosol)
   Genes: Aliivibrio_salmonicida_A_A32_bc76__testmultiplegenomes.RAST.CDS.1779

7. Histidinol-phosphate aminotransferase (EC 2.6.1.9)
   2-Oxoglutarate + L-Histidinol phosphate <-> L-glutamate + 3-(Imidazol-4-yl)-2-oxopropyl phosphate  (cytosol)
   Genes: Aliivibrio_salmonicida_A_A32_bc76__testmultiplegenomes.RAST.CDS.1780

8. histidinol-phosphatase, EC 3.1.3.15
   H2O + L-Histidinol phosphate -> L-Histidinol + phosphate  (cytosol)
   Genes: Aliivibrio_salmonicida_A_A32_bc76__testmultiplegenomes.RAST.CDS.1779

9. L-histidinol:NAD+ oxidoreductase
   L-Histidinol + NAD+ <-> H+ + L-Histidinal + NADH  (cytosol)
   Genes: Aliivibrio_salmonicida_A_A32_bc76__testmultiplegenomes.RAST.CDS.1781

10. L-histidinal:NAD+ oxidoreductase
   H2O + L-Histidinal + NAD+ -> 2 H+ + L-histidine + NADH  (cytosol)
   Genes: Aliivibrio_salmonicida_A_A32_bc76__testmultiplegenomes.RAST.CDS.1781

11. Histidase
   L-histidine -> Ammonium + Urocanate  (cytosol)
   Genes: Aliivibrio_salmonicida_A_A32_bc76__testmultiplegenomes.RAST.CDS.3164

12. Urocanase, EC 4.2.1.49
   H2O + Urocanate -> 4-Imidazolone-5-propanoate  (cytosol)
   Genes: Aliivibrio_salmonicida_A_A32_bc76__testmultiplegenomes.RAST.CDS.3165

13. Imidazolonepropionase, EC 3.5.2, 3.5.2.7
   4-Imidazolone-5-propanoate + H2O -> N-Formimidoyl-L-glutamate + H+  (cytosol)
   Genes: Aliivibrio_salmonicida_A_A32_bc76__testmultiplegenomes.RAST.CDS.3167

14. formimidoylglutamase, EC 3.5.3.8
   N-Formimidoyl-L-glutamate + H2O + H+ -> Formamide + L-glutamate  (cytosol)
   Genes: Aliivibrio_salmonicida_A_A32_bc76__testmultiplegenomes.RAST.CDS.3166

15. Imidazole Acetaldeyde Dehydrogenase, EC 1.2.1.3
   H2O + imidazole-4-acetaldehyde + NAD+ -> 2 H+ + imidazol-4-ylacetate + NADH  (cytosol)
   Genes: Aliivibrio_salmonicida_A_A32_bc76__testmultiplegenomes.RAST.CDS.1670 or Aliivibrio_salmonicida_A_A32_bc76__testmultiplegenomes.RAST.CDS.130 or Aliivibrio_salmonicida_A_A32_bc76__testmultiplegenomes.RAST.CDS.892